Polyketide sugar unit biosynthesis in Lactobacillus casei (strain BL23)
Subsystem of Path2Models BMID000000140353, a genome-scale metabolic model of Lactobacillus casei (strain BL23). It holds 4 reactions and 9 genes.
The model assigns no subsystems; reactions are grouped by the KEGG pathway of their KEGG reaction, so a group may be only a fragment of its pathway. Arrows are two-way because the pipeline did not curate directions.

1. dTDP-6-deoxy-L-talose:NADP+ 4-oxidoreductase, EC 1.1.1.133, 1.1.1.134
   H(+) + dTDP-4-dehydro-6-deoxy-L-mannose(2-) + NADPH <-> NADP(+) + dTDP-6-deoxy-beta-L-mannose  (intracellular)
   Genes: LCABL_21790 or LCABL_22200

2. dTDP-4-dehydro-6-deoxy-D-glucose 3,5-epimerase, EC 5.1.3.13
   dTDP-4-dehydro-6-deoxy-L-mannose(2-) <-> dTDP-4-dehydro-6-deoxy-alpha-D-glucose  (intracellular)
   Genes: LCABL_21810 or LCABL_22220

3. dTDPglucose 4,6-hydro-lyase, EC 4.2.1.46
   H2O + dTDP-4-dehydro-6-deoxy-alpha-D-glucose <-> dTDP-alpha-D-glucose  (intracellular)
   Genes: LCABL_21800 or LCABL_22210

4. dTTP:alpha-D-glucose-1-phosphate thymidylyltransferase, EC 2.7.7.24, 2.7.7.33
   H(+) + diphosphate(3-) + dTDP-alpha-D-glucose <-> H(+) + dTTP(3-) + alpha-D-glucose 1-phosphate(2-)  (intracellular)
   Genes: LCABL_21820 or MetaCyc_GCHL_2153_MONOMER or MetaCyc_GCHL_2194_MONOMER